SRR9205716.asm1 (Gibbons-Lab/2021_microbiome_course_data): Aromatic Compound degradation
Organism: an organism or community that the file does not name
6 reactions and 3 genes.
The model file names no subsystems; reactions are grouped by the subsystem or pathway that their identifiers have in BiGG, VMH, KEGG or MetaCyc, so a group may be only a fragment of its pathway.

- ATP + Benzoate + CoA + 4 H+ → AMP + Benzoyl-CoA + Diphosphate in the cytosol. Benzoate CoA ligase (EC 6.2.1.25), encoded by k141_99_43.
- CoA + 4 H+ + O-Succinylbenzoyl-CoA ⇌ Benzoyl-CoA + Succinyl-CoA in the cytosol. Benzoylsuccinyl-CoA thiolase, no gene assigned.
- Benzoate + 4 H+ + Succinyl-CoA ⇌ Benzoyl-CoA + Succinate in the cytosol. Succinyl:benzoate CoA transferase, encoded by k141_35_94.
- 4-Hydroxybenzoate + Succinyl-CoA ⇌ 4 hydroxybenoyl CoA + Succinate in the cytosol. Succinyl:4-hydroxybenzoate CoA transferase, encoded by k141_35_94.
- 4-Hydroxybenzoate + ATP + CoA → 4 hydroxybenoyl CoA + AMP + Diphosphate in the cytosol. 4-hydroxybenzoate--coenzyme A ligase (EC 6.2.1.27), encoded by k141_99_43.
- (Hydroxymethylphenyl)succinyl-CoA + NAD+ ⇌ H+ + NADH + O-Succinylbenzoyl-CoA in the cytosol. 2-[hydroxy(phenyl)methyl]-succinyl-CoA dehydrogenase, encoded by k141_35_55.